One subsystem of Lactobacillus salivarius strain DSM 20492 (Tjmoutinho/Lactobacillus), a genome-scale metabolic model of Ligilactobacillus salivarius: 3 reactions and 3 genes.
The model file names no subsystems; reactions are grouped by the subsystem or pathway that their identifiers have in BiGG, VMH, KEGG or MetaCyc, so a group may be only a fragment of its pathway.

1. glutamate racemase, EC 5.1.1.3
   L-Glutamate ⇌ D-Glutamate  (cytosol)
   Genes: 1624__SBML_DOT;SBML_DOT__peg_._1373 or 1624__SBML_DOT;SBML_DOT__peg_._1394

2. UDP-N-acetylmuramoyl-L-alanine:D-glutamate ligase(ADP-forming), EC 6.3.2.9
   ATP + D-Glutamate + UDP-N-acetylmuramoyl-L-alanine → ADP + Phosphate + H+ + UDP-N-acetylmuramoyl-L-alanyl-D-glutamate  (cytosol)
   Genes: 1624__SBML_DOT;SBML_DOT__peg_._1565

3. UDP-N-acetylmuramate:L-alanine ligase (ADP-forming), EC 6.3.2.8
   ATP + L-Alanine + UDP-MurNAc → ADP + Phosphate + H+ + UDP-N-acetylmuramoyl-L-alanine  (cytosol)

Genes: 1624__SBML_DOT;SBML_DOT__peg_._1565, 1624__SBML_DOT;SBML_DOT__peg_._1373, 1624__SBML_DOT;SBML_DOT__peg_._1394

Subsystem: D-Glutamine and D-glutamate metabolism